One subsystem of AGORA2 Streptococcus agalactiae BSU442, a genome-scale metabolic model of Streptococcus agalactiae BSU442, version 2.01: 7 reactions and 7 genes.

1. Erythronate 4-phosphate (4per) dehydrogenase, EC 1.1.1.290
   4-Phospho-D-erythronate + NAD+ <-> H+ + NADH + 2-Oxo-3-hydroxy-4-phosphobutanoate  (cytosol)
   Genes: 1154826.3.1110_4.peg

2. O-Phospho-4-hydroxy-L-threonine:2-oxoglutarate aminotransferase, EC 2.6.1.52
   L-glutamate + 2-Oxo-3-hydroxy-4-phosphobutanoate <-> 2-Oxoglutarate + O-Phospho-4-hydroxy-L-threonine  (cytosol)
   Genes: 1154826.3.1108.peg

3. 4-Hydroxy-L-threonine synthase, EC 4.2.3.1
   H2O + O-Phospho-4-hydroxy-L-threonine -> 4-Hydroxy-L-threonine + phosphate  (cytosol)
   Genes: WP_001029128.1 or SAG0097_RS114955

4. Pyridoxine biosynthesis glutamine amidotransferase, EC 2.4.2.-
   Glyceraldehyde 3-phosphate + L-glutamine + D-ribulose 5-phosphate(2-) -> L-glutamate + 3 H2O + H+ + phosphate + Pyridoxal 5-phosphate  (cytosol)

5. Pyridoxamine Kinase, EC 2.7.1.35
   ATP + Pyridoxamine -> ADP + H+ + Pyridoxamine 5-phosphate  (cytosol)
   Genes: SAG0097_RS119420 or WP_001220329.1

6. Pyridoxal Kinase, EC 2.7.1.35
   ATP + Pyridoxal -> ADP + H+ + Pyridoxal 5-phosphate  (cytosol)
   Genes: 1154826.3.1544_12.peg

7. Pyridoxine Kinase, EC 2.7.1.35
   ATP + Pyridoxine -> ADP + H+ + Pyridoxine 5-phosphate  (cytosol)
   Genes: WP_001220329.1 or SAG0097_RS119420

Genes: WP_001029128.1, SAG0097_RS114955, 1154826.3.1108.peg, 1154826.3.1110_4.peg, SAG0097_RS119420, WP_001220329.1, 1154826.3.1544_12.peg

Subsystem: Vitamin B6 metabolism